One subsystem of The Consensus Genome-Scale Metabolic Model of Yeast (hongzhonglu/digital_cell_course), a genome-scale metabolic model of Saccharomyces cerevisiae S288C: 13 reactions and 16 genes.

1. acetyl-CoA synthetase, EC 6.2.1.1
   acetate + ATP + CoA → acetyl-CoA + AMP + diphosphate  (cytoplasm)
   Genes: ACS1 [YAL054C] or ACS2 [YLR153C]
   Evidence: PMID 8910545

2. acetyl-CoA synthetase nuclear, EC 6.2.1.1
   acetate + ATP + CoA → acetyl-CoA + AMP + diphosphate  (nucleus)
   Genes: ACS2 [YLR153C]
   Evidence: PMID 16857587

3. homocitrate synthase, EC 2.3.3.14
   2-oxoglutarate + acetyl-CoA + H2O → CoA + H+ + homocitrate  (nucleus)
   Genes: LYS21 [YDL131W] or LYS20 [YDL182W]
   Note: MetaNetX ID curated (PR #220)

4. aldehyde dehydrogenase (acetylaldehyde, NADP), EC 1.2.1.5
   acetaldehyde + H2O + NADP(+) → acetate + 2 H+ + NADPH  (mitochondrion)
   Genes: ALD5 [YER073W] or ALD4 [YOR374W]
   Evidence: PMID 15256563

5. L-lactaldehyde:NADP+ 1-oxidoreductase, EC 1.1.1.-, 1.1.1.21, 1.1.1.265, 1.1.1.283
   H+ + methylglyoxal + NADPH → (S)-lactaldehyde + NADP(+)  (cytoplasm)
   Genes: GRE3 [YHR104W] or GRE2 [YOL151W]
   Evidence: PMID 12722185

6. lactaldehyde dehydrogenase
   (S)-lactaldehyde + H2O + NAD → (S)-lactate + 2 H+ + NADH  (cytoplasm)
   Genes: GRE2 [YOL151W]
   Evidence: PMID 3908097

7. malic enzyme (NADP), EC 1.1.1.38
   (S)-malate + NADP(+) → CO2 + NADPH + pyruvate  (mitochondrion)
   Genes: MAE1 [YKL029C]
   Evidence: PMID 9603875, 15491864, 22851014

8. (R)-2-hydroxyglutarate:pyruvate oxidoreductase, EC 1.1.99.40
   pyruvate + 2-hydroxyglutarate → (R)-lactate + 2-oxoglutarate  (mitochondrion)
   Genes: DLD2 [YDL178W] or DLD3 [YEL071W]

9. homocitrate synthase, EC 2.3.3.14
   2-oxoglutarate + acetyl-CoA + H2O → CoA + H+ + homocitrate  (mitochondrion)
   Genes: LYS21 [YDL131W] or LYS20 [YDL182W]
   Note: MetaNetX ID curated (PR #220)

10. hydroxyacylglutathione hydrolase, EC 3.1.2.6
   (R)-S-lactoylglutathione + H2O → (R)-lactate + glutathione + H+  (cytoplasm)
   Genes: GLO2 [YDR272W]

11. lactoylglutathione lyase, EC 4.4.1.5
   glutathione + methylglyoxal → (R)-S-lactoylglutathione  (cytoplasm)
   Genes: GLO1 [YML004C]

12. pyruvate carboxylase, EC 6.4.1.1
   ATP + bicarbonate + pyruvate → ADP + H+ + oxaloacetate + phosphate  (cytoplasm)
   Genes: PYC2 [YBR218C] or PYC1 [YGL062W]

13. oxaloacetate carboxy-lyase (pyruvate-forming), EC 4.1.3.17, 4.1.1.3
   H+ + oxaloacetate → CO2 + pyruvate  (cytoplasm)
   Genes: YER010C
   Note: added after new annotation (PR #142)

Subsystem: Pyruvate metabolism